Other glycan degradation - Listeria monocytogenes 07PF0776 (serotype 4b)
KEGG pathway lmp00511
Organism: Listeria monocytogenes 07PF0776 (serotype 4b) (Prokaryotes > Bacteria > Bacilli > Listeria)
Derived from the reference map by orthology, which does not show that the pathway is active here.
Class: Metabolism > Glycan biosynthesis and metabolism

Genes:
  MUO_10295: sugar hydrolase [K01191; EC 3.2.1.24]
  MUO_10305: alpha-mannosidase [K01191; EC 3.2.1.24]
  MUO_13730: alpha-mannosidase [K01191; EC 3.2.1.24]
